One subsystem of Path2Models BMID000000141240, a genome-scale metabolic model of Moorella thermoacetica (strain ATCC 39073): 11 reactions and 7 genes.
The model assigns no subsystems; reactions are grouped by the KEGG pathway of their KEGG reaction, so a group may be only a fragment of its pathway. Arrows are two-way because the pipeline did not curate directions.

reaction | equation | compartment | EC | gene rule | PMID
Biotinyl-5'-AMP:apo-[carboxylase] ligase (AMP-forming) | H(+) + AMP + Holo-[carboxylase] <=> biotinyl-5'-AMP + Apo-[carboxylase] | intracellular | 6.3.4.10, 6.3.4.11, 6.3.4.15, 6.3.4.9 | Moth_0143 | -
biotin:CoA ligase (AMP-forming) | H(+) + ATP + biotin <=> diphosphate(3-) + biotinyl-5'-AMP | intracellular | 6.2.1.11, 6.3.4.10, 6.3.4.11, 6.3.4.15, 6.3.4.9 | Moth_0143 | -
dethiobiotin:sulfur sulfurtransferase | 2 H(+) + dethiobiotin(1-) + 2 S-adenosyl-L-methionine + 2 e(-) + a sulfur acceptor <=> biotin + 2 5'-deoxyadenosine + 2 L-methionine zwitterion | intracellular | 2.8.1.6 | Moth_1735 | -
3-hydroxyglutaryl-[acp]-methyl-ester:NADP+ oxidoreductase | H(+) + NADPH + 3-Ketoglutaryl-[acp] methyl ester <=> NADP(+) + 3-Hydroxyglutaryl-[acp] methyl ester | intracellular | 1.1.1.100 | Moth_0426 or Moth_0948 | -
3-hydroxyglutaryl-[acp]-methyl-ester hydro-lyase | H2O + Enoylglutaryl-[acp] methyl ester <=> 3-Hydroxyglutaryl-[acp] methyl ester | intracellular | 4.2.1.59 | Moth_0217 | -
3-hydroxypimeloyl-[acp]-methyl-ester:NADP+ oxidoreductase | H(+) + NADPH + 3-Ketopimeloyl-[acp] methyl ester <=> NADP(+) + 3-Hydroxypimeloyl-[acp] methyl ester | intracellular | 1.1.1.100 | Moth_0426 or Moth_0948 | -
3-hydroxypimeloyl-[acp]-methyl-ester hydro-lyase | H2O + Enoylpimeloyl-[acp] methyl ester <=> 3-Hydroxypimeloyl-[acp] methyl ester | intracellular | 4.2.1.59 | Moth_0217 | -
S-Adenosyl-L-methionine:8-amino-7-oxononanoate aminotransferase | 8-amino-7-oxononanoic acid zwitterion + S-adenosyl-L-methionine <=> 7,8-diaminononanoate cation + S-adenosyl-4-methylthio-2-oxobutanoate | intracellular | 2.6.1.62 | MetaCyc_GH0A_2368_MONOMER | -
7,8-Diaminononanoate:carbon-dioxide cyclo-ligase | 3 H(+) + dethiobiotin(1-) + ADP + phosphate <=> 7,8-diaminononanoate cation + CO(2) + ATP | intracellular | 6.3.3.3 | - | -
glutaryl-[acp]-methyl-ester:malonyl-[acyl-carrier protein] C-acyltransferase (decarboxylating) | CO(2) + holo-[acyl-carrier protein] + 3-Ketopimeloyl-[acp] methyl ester <=> carboxyacetyl-[acyl-carrier protein] + Glutaryl-[acp] methyl ester | intracellular | 2.3.1.179, 2.3.1.41 | Moth_0950 | -
malonyl-[acyl-carrier protein]-methyl-ester:malonyl-[acyl-carrier protein] C-acyltransferase | CO(2) + holo-[acyl-carrier protein] + 3-Ketoglutaryl-[acp] methyl ester <=> carboxyacetyl-[acyl-carrier protein] + Malonyl-[acp] methyl ester | intracellular | 2.3.1.179, 2.3.1.41 | Moth_0950 | -

Subsystem: Biotin metabolism